One subsystem of Faecimonas_gallistercoris_corn_gapFilled_adapted (ParkinsonLab/Chicken_microbiome), a genome-scale metabolic model of an organism or community that the file does not name: 6 reactions and 1 gene.

1. L-Glutamate 5-semialdehyde:NAD+ oxidoreductase, EC 1.2.1.88, 1.5.1.12
   H2O + NAD + L-Glutamate5-semialdehyde => 2 H+ + NADH + L-Glutamate  (cytosol)
   Genes: k141_318_11083_9659

2. (S)-1-pyrroline-5-carboxylate:NAD+ oxidoreductase, EC 1.2.1.88, 1.5.1.12
   2 H2O + NAD + 1-Pyrroline-5-carboxylate => H+ + NADH + L-Glutamate  (cytosol)
   Genes: k141_318_11083_9659

3. (S)-1-pyrroline-5-carboxylate:NADP+ oxidoreductase, EC 1.2.1.88, 1.5.1.12
   2 H2O + NADP + 1-Pyrroline-5-carboxylate => H+ + L-Glutamate + NADPH  (cytosol)
   Genes: k141_318_11083_9659

4. L-1-Pyrroline-3-hydroxy-5-carboxylate:NAD+ oxidoreductase, EC 1.2.1.88, 1.5.1.12
   2 H2O + NAD + 3-Hydroxy-L-1-pyrroline-5-carboxylate <=> H+ + NADH + 4-Hydroxy-L-glutamate  (cytosol)
   Genes: k141_318_11083_9659

5. L-1-Pyrroline-3-hydroxy-5-carboxylate:NADP+ oxidoreductase, EC 1.2.1.88, 1.5.1.12
   2 H2O + NADP + 3-Hydroxy-L-1-pyrroline-5-carboxylate <=> H+ + NADPH + 4-Hydroxy-L-glutamate  (cytosol)
   Genes: k141_318_11083_9659

6. L-erythro-4-Hydroxyglutamate:NAD+ oxidoreductase, EC 1.2.1.88, 1.5.1.12
   2 H+ + NADH + 4-Hydroxy-L-glutamate <=> H2O + NAD + L-4-Hydroxyglutamatesemialdehyde  (cytosol)
   Genes: k141_318_11083_9659

Subsystem: ethylene biosynthesis II (microbes)